One subsystem of Lactobacillus fermentum strain 222 (Tjmoutinho/Lactobacillus), a genome-scale metabolic model of Limosilactobacillus fermentum: 6 reactions and 1 gene.
The model file names no subsystems; reactions are grouped by the subsystem or pathway that their identifiers have in BiGG, VMH, KEGG or MetaCyc, so a group may be only a fragment of its pathway.

reaction | equation | compartment | EC | gene rule | PMID
hydroxycinnamoyl-CoA:anthocyanidin 3,5-diglucoside 5-O-glucoside-6'''-O-hydroxycinnamoyltransferase | 4-Coumaroyl-CoA + Pelargonin <=> CoA + Pelargonidin 3-O-beta-D-glucoside 5-O-(6-coumaroyl-beta-D-glucoside) | cytosol | 2.3.1.153 | 1613__SBML_DOT$SBML_DOT__peg_._1890 | -
hydroxycinnamoyl-CoA:anthocyanidin 3,5-diglucoside 5-O-glucoside-6'''-O-hydroxycinnamoyltransferase | Caffeoyl-CoA + Cyanin <=> CoA + Cyanidin 3-glucoside 5-caffeoylglucoside | cytosol | 2.3.1.153 | 1613__SBML_DOT$SBML_DOT__peg_._1890 | -
hydroxycinnamoyl-CoA:anthocyanidin 3,5-diglucoside 5-O-glucoside-6'''-O-hydroxycinnamoyltransferase | Caffeoyl-CoA + Delphin <=> CoA + Delphinidin 3-glucoside 5-caffoyl-glucoside | cytosol | 2.3.1.153 | 1613__SBML_DOT$SBML_DOT__peg_._1890 | -
hydroxycinnamoyl-CoA:anthocyanidin 3,5-diglucoside 5-O-glucoside-6'''-O-hydroxycinnamoyltransferase | 4-Coumaroyl-CoA + Delphin <=> CoA + Delphinidin 3-O-beta-D-glucoside 5-O-(6-coumaroyl-beta-D-glucoside) | cytosol | 2.3.1.153 | 1613__SBML_DOT$SBML_DOT__peg_._1890 | -
hydroxycinnamoyl-CoA:anthocyanidin 3,5-diglucoside 5-O-glucoside-6'''-O-hydroxycinnamoyltransferase | Caffeoyl-CoA + Pelargonin <=> CoA + Pelargonidin 3-glucoside 5-caffeoylglucoside | cytosol | 2.3.1.153 | 1613__SBML_DOT$SBML_DOT__peg_._1890 | -
hydroxycinnamoyl-CoA:anthocyanidin 3,5-diglucoside 5-O-glucoside-6'''-O-hydroxycinnamoyltransferase | 4-Coumaroyl-CoA + Cyanin <=> CoA + Cyanidin 3-O-beta-D-glucoside 5-O-(6-coumaroyl-beta-D-glucoside) | cytosol | 2.3.1.153 | 1613__SBML_DOT$SBML_DOT__peg_._1890 | -

Subsystem: Anthocyanin biosynthesis